seed:Chitin and N-acetylglucosamine utilization/N acetylglucosamine6P to Fructose6P in Escherichia coli K-12
Subsystem of Escherichia coli str. K-12 substr. MG1655 (brsynth/rpExtractSink), a genome-scale metabolic model of Escherichia coli K-12. It holds 3 reactions and 3 genes.
The model file names no subsystems; reactions are grouped by the subsystem or pathway that their identifiers have in BiGG, VMH, KEGG or MetaCyc, so a group may be only a fragment of its pathway.

1. R7333F617, EC 2.7.1.59
   N-acetyl-D-glucosamine + ATP -> H(+) + N-acetyl-D-glucosamine 6-phosphate + ADP  (cytoplasm)
   Genes: NAGK_ECOLI

2. RA2C43FB6, EC 3.5.1.25
   H2O + N-acetyl-D-glucosamine 6-phosphate -> acetate + D-glucosamine 6-phosphate  (cytoplasm)
   Genes: NAGA_ECOLI

3. RDA5A35C1, EC 3.5.99.6
   H2O + D-glucosamine 6-phosphate -> NH4(+) + D-fructose 6-phosphate  (cytoplasm)
   Genes: NAGB_ECOLI

Genes: NAGK_ECOLI, NAGA_ECOLI, NAGB_ECOLI